A KEGG organism pathway
Organism: Breviolum minutum Mf 1.05b.01 (Symbiodinium minutum Mf 1.05b.01) (Eukaryotes > Eukaryota > Sar > Alveolata)
The steps and any description are KEGG's general ones. This genome's genes are matched to them by orthology.

Reaction sequence 1:
1) IMP => N6-(1,2-Dicarboxyethyl)-AMP. GTP + IMP + L-Aspartate <=> GDP + Orthophosphate + N6-(1,2-Dicarboxyethyl)-AMP (R01135, EC 6.3.4.4). Catalysed by adenylosuccinate synthase: symbB.v1.2.012595.t1 (v1.2.012595.t1), symbB.v1.2.019536.t1 (v1.2.019536.t1).
2) N6-(1,2-Dicarboxyethyl)-AMP => AMP. N6-(1,2-Dicarboxyethyl)-AMP <=> Fumarate + AMP (R01083, EC 4.3.2.2). Catalysed by adenylosuccinate lyase: symbB.v1.2.005026.t1 (v1.2.005026.t1).
3) AMP => ADP. ATP + AMP <=> 2 ADP (R00127, EC 2.7.4.3). Catalysed by adenylate kinase: symbB.v1.2.008224.t1 (v1.2.008224.t1), symbB.v1.2.008263.t1 (v1.2.008263.t1), symbB.v1.2.011399.t1 (v1.2.011399.t1), symbB.v1.2.020231.t1 (v1.2.020231.t1), symbB.v1.2.025282.t1 (v1.2.025282.t1), symbB.v1.2.028785.t1 (v1.2.028785.t1), symbB.v1.2.034986.t2 (v1.2.034986.t2); adenylate kinase: symbB.v1.2.014937.t1 (v1.2.014937.t1); adenylate/nucleoside-diphosphate kinase: symbB.v1.2.005972.t1 (v1.2.005972.t1), symbB.v1.2.005972.t2 (v1.2.005972.t2).
4) ADP => ATP. ATP + NDP <=> ADP + Nucleoside triphosphate (R00331, EC 2.7.4.6). Catalysed by nucleoside-diphosphate kinase: symbB.v1.2.006031.t1 (v1.2.006031.t1), symbB.v1.2.033455.t1 (v1.2.033455.t1); adenylate/nucleoside-diphosphate kinase: symbB.v1.2.005972.t1, symbB.v1.2.005972.t2.

Reaction sequence 2 (genes listed for only part of it):
1) L-Glutamate => L-Glutamyl-tRNA(Glu). tRNA(Glu) + L-Glutamate + ATP <=> L-Glutamyl-tRNA(Glu) + Diphosphate + AMP (R05578, EC 6.1.1.17). Catalysed by glutamyl-tRNA synthetase: symbB.v1.2.008594.t1 (v1.2.008594.t1), symbB.v1.2.024338.t1 (v1.2.024338.t1).
2) L-Glutamyl-tRNA(Glu) => (S)-4-Amino-5-oxopentanoate. L-Glutamyl-tRNA(Glu) + NADPH + H+ <=> (S)-4-Amino-5-oxopentanoate + tRNA(Glu) + NADP+ (R04109, EC 1.2.1.70). Catalysed by glutamyl-tRNA reductase: symbB.v1.2.005119.t1 (v1.2.005119.t1), symbB.v1.2.005119.t2 (v1.2.005119.t2), symbB.v1.2.005119.t3 (v1.2.005119.t3), symbB.v1.2.026640.t1 (v1.2.026640.t1).
3) (S)-4-Amino-5-oxopentanoate => 5-Aminolevulinate. 5-Aminolevulinate <=> (S)-4-Amino-5-oxopentanoate (R02272, EC 5.4.3.8). Catalysed by glutamate-1-semialdehyde 2,1-aminomutase: symbB.v1.2.039070.t1 (v1.2.039070.t1).
4) 5-Aminolevulinate => Porphobilinogen. 2 5-Aminolevulinate <=> Porphobilinogen + 2 H2O (R00036, EC 4.2.1.24). Catalysed by porphobilinogen synthase: symbB.v1.2.017225.t1 (v1.2.017225.t1).
5) Porphobilinogen => Hydroxymethylbilane. 4 Porphobilinogen + H2O <=> Hydroxymethylbilane + 4 Ammonia (R00084, EC 2.5.1.61). Catalysed by hydroxymethylbilane synthase: symbB.v1.2.013126.t1 (v1.2.013126.t1).
6) Hydroxymethylbilane => Uroporphyrinogen III. Hydroxymethylbilane <=> Uroporphyrinogen III + H2O (R03165, EC 4.2.1.75). Catalysed by uroporphyrinogen-III synthase: symbB.v1.2.004923.t1 (v1.2.004923.t1).
7) Uroporphyrinogen III => Coproporphyrinogen III. Uroporphyrinogen III <=> Coproporphyrinogen III + 4 CO2 (R03197, EC 4.1.1.37). Catalysed by uroporphyrinogen decarboxylase: symbB.v1.2.031223.t1 (v1.2.031223.t1).
8) Coproporphyrinogen III => Protoporphyrinogen IX. Coproporphyrinogen III + Oxygen <=> Protoporphyrinogen IX + 2 CO2 + 2 H2O (R03220, EC 1.3.3.3). Catalysed by coproporphyrinogen III oxidase: symbB.v1.2.028352.t1 (v1.2.028352.t1), symbB.v1.2.038716.t1 (v1.2.038716.t1).
9) Protoporphyrinogen IX => Protoporphyrin. Protoporphyrinogen IX + 3 Oxygen <=> Protoporphyrin + 3 Hydrogen peroxide (R03222, EC 1.3.3.4). Catalysed by protoporphyrinogen/coproporphyrinogen III oxidase: symbB.v1.2.024032.t1 (v1.2.024032.t1), symbB.v1.2.024537.t1 (v1.2.024537.t1), symbB.v1.2.024537.t2 (v1.2.024537.t2).
10) Protoporphyrin => Heme. Reaction R00310. No gene is listed for this step.

Reaction sequence 3 (genes listed for only part of it):
1) Malonyl-[acyl-carrier protein] => Malonyl-[acp] methyl ester. Reaction R09543. No gene is listed for this step.
2) Malonyl-[acp] methyl ester => 3-Ketoglutaryl-[acp] methyl ester. Malonyl-[acp] methyl ester + Malonyl-[acyl-carrier protein] <=> 3-Ketoglutaryl-[acp] methyl ester + CO2 + Acyl-carrier protein (R10115, EC 2.3.1.179). Catalysed by 3-oxoacyl-[acyl-carrier-protein] synthase II: symbB.v1.2.029479.t1 (v1.2.029479.t1).
3) 3-Ketoglutaryl-[acp] methyl ester => 3-Hydroxyglutaryl-[acp] methyl ester. Reaction R10116. No gene is listed for this step.
4) 3-Hydroxyglutaryl-[acp] methyl ester => Enoylglutaryl-[acp] methyl ester. 3-Hydroxyglutaryl-[acp] methyl ester <=> Enoylglutaryl-[acp] methyl ester + H2O (R10117, EC 4.2.1.59). Catalysed by 3-hydroxyacyl-[acyl-carrier-protein] dehydratase: symbB.v1.2.038204.t1 (v1.2.038204.t1).
5) Enoylglutaryl-[acp] methyl ester => Glutaryl-[acp] methyl ester. Enoylglutaryl-[acp] methyl ester + NADPH + H+ <=> Glutaryl-[acp] methyl ester + NADP+ (R10118, EC 1.3.1.10). Catalysed by enoyl-[acyl-carrier protein] reductase I: symbB.v1.2.033200.t1 (v1.2.033200.t1).
6) Glutaryl-[acp] methyl ester => 3-Ketopimeloyl-[acp] methyl ester. Glutaryl-[acp] methyl ester + Malonyl-[acyl-carrier protein] <=> 3-Ketopimeloyl-[acp] methyl ester + CO2 + Acyl-carrier protein (R10119, EC 2.3.1.179). Catalysed by 3-oxoacyl-[acyl-carrier-protein] synthase II: symbB.v1.2.029479.t1.
7) 3-Ketopimeloyl-[acp] methyl ester => 3-Hydroxypimeloyl-[acp] methyl ester. Reaction R10120. No gene is listed for this step.
8) 3-Hydroxypimeloyl-[acp] methyl ester => Enoylpimeloyl-[acp] methyl ester. 3-Hydroxypimeloyl-[acp] methyl ester <=> Enoylpimeloyl-[acp] methyl ester + H2O (R10121, EC 4.2.1.59). Catalysed by 3-hydroxyacyl-[acyl-carrier-protein] dehydratase: symbB.v1.2.038204.t1.
9) Enoylpimeloyl-[acp] methyl ester => Pimeloyl-[acyl-carrier protein] methyl ester. Enoylpimeloyl-[acp] methyl ester + NADPH + H+ <=> Pimeloyl-[acyl-carrier protein] methyl ester + NADP+ (R10122, EC 1.3.1.10). Catalysed by enoyl-[acyl-carrier protein] reductase I: symbB.v1.2.033200.t1.
10) Pimeloyl-[acyl-carrier protein] methyl ester => Pimeloyl-[acyl-carrier protein]. Reaction R09725. No gene is listed for this step.

Reaction sequence 4 (genes listed for only part of it):
1) L-Tryptophan => L-Formylkynurenine. L-Tryptophan + Oxygen <=> L-Formylkynurenine (R00678, EC 1.13.11.52). Catalysed by indoleamine 2,3-dioxygenase: symbB.v1.2.032345.t1 (v1.2.032345.t1).
2) L-Formylkynurenine => L-Kynurenine. Reaction R01959. No gene is listed for this step.
3) L-Kynurenine => 3-Hydroxy-L-kynurenine. L-Kynurenine + Oxygen + NADPH + H+ <=> 3-Hydroxy-L-kynurenine + NADP+ + H2O (R01960, EC 1.14.13.9). Catalysed by kynurenine 3-monooxygenase: symbB.v1.2.032580.t2 (v1.2.032580.t2).
4) 3-Hydroxy-L-kynurenine => 3-Hydroxyanthranilate. 3-Hydroxy-L-kynurenine + H2O <=> 3-Hydroxyanthranilate + L-Alanine (R02668, EC 3.7.1.3). Catalysed by kynureninase: symbB.v1.2.005783.t1 (v1.2.005783.t1).
5) 3-Hydroxyanthranilate => 2-Amino-3-carboxymuconate semialdehyde. 3-Hydroxyanthranilate + Oxygen <=> 2-Amino-3-carboxymuconate semialdehyde (R02665, EC 1.13.11.6). Catalysed by 3-hydroxyanthranilate 3,4-dioxygenase: symbB.v1.2.015275.t1 (v1.2.015275.t1).
6) 2-Amino-3-carboxymuconate semialdehyde => Quinolinate. Quinolinate + H2O <=> 2-Amino-3-carboxymuconate semialdehyde (R04293). Non-enzymatic.
7) Quinolinate => Nicotinate D-ribonucleotide. Reaction R03348. No gene is listed for this step.
8) Nicotinate D-ribonucleotide => Deamino-NAD+. ATP + Nicotinate D-ribonucleotide <=> Diphosphate + Deamino-NAD+ (R03005, EC 2.7.7.1, 2.7.7.18). Catalysed by nicotinamide mononucleotide adenylyltransferase: symbB.v1.2.031849.t1 (v1.2.031849.t1).
9) Deamino-NAD+ => NAD+. ATP + Deamino-NAD+ + L-Glutamine + H2O <=> AMP + Diphosphate + NAD+ + L-Glutamate (R00257, EC 6.3.5.1). Catalysed by NAD+ synthase (glutamine-hydrolysing): symbB.v1.2.011777.t1 (v1.2.011777.t1), symbB.v1.2.011777.t2 (v1.2.011777.t2).

Reaction sequence 5 (genes listed for only part of it):
1) UMP <=> UDP. ATP + UMP <=> ADP + UDP (R00158, EC 2.7.4.14). Catalysed by UMP-CMP kinase: symbB.v1.2.010444.t1 (v1.2.010444.t1), symbB.v1.2.013539.t1 (v1.2.013539.t1), symbB.v1.2.013539.t2 (v1.2.013539.t2), symbB.v1.2.020315.t1 (v1.2.020315.t1).
2) UDP <=> UTP. ATP + UDP <=> ADP + UTP (R00156, EC 2.7.4.6). Catalysed by nucleoside-diphosphate kinase: symbB.v1.2.006031.t1, symbB.v1.2.033455.t1; adenylate/nucleoside-diphosphate kinase: symbB.v1.2.005972.t1, symbB.v1.2.005972.t2.
3) UTP => CTP. Reaction R00571 or R00573. No gene is listed for this step.
4) CTP <=> CDP. ATP + CDP <=> ADP + CTP (R00570, EC 2.7.4.6). Catalysed by nucleoside-diphosphate kinase: symbB.v1.2.006031.t1, symbB.v1.2.033455.t1; adenylate/nucleoside-diphosphate kinase: symbB.v1.2.005972.t1, symbB.v1.2.005972.t2.

Reaction sequence 6 (genes listed for only part of it):
1) Tetrahydrofolate => 5,10-Methylenetetrahydrofolate. 5,10-Methylenetetrahydrofolate + Glycine + H2O <=> Tetrahydrofolate + L-Serine (R00945, EC 2.1.2.1). Catalysed by glycine hydroxymethyltransferase: symbB.v1.2.005735.t1 (v1.2.005735.t1), symbB.v1.2.008077.t1 (v1.2.008077.t1), symbB.v1.2.018420.t1 (v1.2.018420.t1), symbB.v1.2.021524.t1 (v1.2.021524.t1), symbB.v1.2.022141.t1 (v1.2.022141.t1), symbB.v1.2.036311.t1 (v1.2.036311.t1).
2) 5,10-Methylenetetrahydrofolate <=> 5,10-Methenyltetrahydrofolate. Reaction R01220. No gene is listed for this step.
3) 5,10-Methenyltetrahydrofolate <=> 10-Formyltetrahydrofolate. Reaction R01655. No gene is listed for this step.
4) 10-Formyltetrahydrofolate => Tetrahydrofolate. Tetrahydrofolate + Formate + ATP <=> ADP + Orthophosphate + 10-Formyltetrahydrofolate (R00943, EC 6.3.4.3). Catalysed by formate--tetrahydrofolate ligase: symbB.v1.2.023994.t1 (v1.2.023994.t1).

Reaction sequence 7:
1) L-Glutamate => gamma-L-Glutamyl-L-cysteine. ATP + L-Glutamate + L-Cysteine <=> ADP + Orthophosphate + gamma-L-Glutamyl-L-cysteine (R00894, EC 6.3.2.2). Catalysed by glutamate---cysteine ligase catalytic subunit: symbB.v1.2.019114.t1 (v1.2.019114.t1), symbB.v1.2.034264.t1 (v1.2.034264.t1).
2) gamma-L-Glutamyl-L-cysteine => Glutathione. ATP + gamma-L-Glutamyl-L-cysteine + Glycine <=> ADP + Orthophosphate + Glutathione (R00497, EC 6.3.2.3). Catalysed by glutathione synthase: symbB.v1.2.013998.t1 (v1.2.013998.t1).

Reaction sequence 8 (genes listed for only part of it):
1) Octanoyl-[acp] => [Lipoyl-carrier protein E2]-N6-octanoyl-L-lysine. Reaction R12427. No gene is listed for this step.
2) [Lipoyl-carrier protein E2]-N6-octanoyl-L-lysine => Enzyme N6-(dihydrolipoyl)lysine. [Lipoyl-carrier protein E2]-N6-octanoyl-L-lysine + [Fe-S] cluster scaffold protein carrying a [4Fe-4S]2+ cluster + 2 S-Adenosyl-L-methionine + 2 Reduced [2Fe-2S] ferredoxin + 8 H+ <=> Enzyme N6-(dihydrolipoyl)lysine + [Fe-S] cluster scaffold protein + 2 Hydrogen sulfide + 4 Fe2+ + 2 L-Methionine + 2 5'-Deoxyadenosine + 2 Oxidized [2Fe-2S] ferredoxin (R12423, EC 2.8.1.8). Catalysed by lipoyl synthase: symbB.v1.2.023993.t1 (v1.2.023993.t1).
3) From the substrate of step 1: Octanoyl-[acp] => [Glycine cleavage system H]-N6-octanoyl-L-lysine. Reaction R12428. No gene is listed for this step.
4) [Glycine cleavage system H]-N6-octanoyl-L-lysine => Dihydrolipoylprotein. [Glycine cleavage system H]-N6-octanoyl-L-lysine + [Fe-S] cluster scaffold protein carrying a [4Fe-4S]2+ cluster + 2 S-Adenosyl-L-methionine + 2 Reduced [2Fe-2S] ferredoxin + 8 H+ <=> Dihydrolipoylprotein + [Fe-S] cluster scaffold protein + 2 Hydrogen sulfide + 4 Fe2+ + 2 L-Methionine + 2 5'-Deoxyadenosine + 2 Oxidized [2Fe-2S] ferredoxin (R12424, EC 2.8.1.8). Catalysed by lipoyl synthase: symbB.v1.2.023993.t1.

Further reactions:
- 5-Amino-6-(1-D-ribitylamino)uracil + L-3,4-Dihydroxybutan-2-one 4-phosphate => 6,7-Dimethyl-8-(D-ribityl)lumazine. 5-Amino-6-(1-D-ribitylamino)uracil + L-3,4-Dihydroxybutan-2-one 4-phosphate <=> 6,7-Dimethyl-8-(D-ribityl)lumazine + 2 H2O + Orthophosphate (R04457, EC 2.5.1.78). Catalysed by 6,7-dimethyl-8-ribityllumazine synthase: symbB.v1.2.009343.t1 (v1.2.009343.t1).
- FMN => FAD. ATP + FMN <=> Diphosphate + FAD (R00161, EC 2.7.7.2). Catalysed by FAD synthetase: symbB.v1.2.002625.t1 (v1.2.002625.t1).
- Aminoimidazole ribotide => 4-Amino-2-methyl-5-(phosphooxymethyl)pyrimidine. Aminoimidazole ribotide + S-Adenosyl-L-methionine <=> 4-Amino-2-methyl-5-(phosphooxymethyl)pyrimidine + 5'-Deoxyadenosine + L-Methionine + Formate + CO (R03472, EC 4.1.99.17). Catalysed by phosphomethylpyrimidine synthase: symbB.v1.2.015052.t1 (v1.2.015052.t1).
- 5-Methoxy-2-methyl-3-(all-trans-polyprenyl)benzene-1,4-diol => 3-Demethylubiquinol. 5-Methoxy-2-methyl-3-(all-trans-polyprenyl)benzene-1,4-diol + Reduced acceptor + Oxygen <=> 3-Demethylubiquinol + Acceptor + H2O (R12067, EC 1.14.99.60). Catalysed by 3-demethoxyubiquinol 3-hydroxylase: symbB.v1.2.018459.t1 (v1.2.018459.t1).
- Coproporphyrinogen III => Coproporphyrin III. Coproporphyrinogen III + 3 Oxygen <=> Coproporphyrin III + 3 Hydrogen peroxide (R04178, EC 1.3.3.15). Catalysed by protoporphyrinogen/coproporphyrinogen III oxidase: symbB.v1.2.024032.t1, symbB.v1.2.024537.t1, symbB.v1.2.024537.t2.
- UDP-glucose => UDP-glucuronate. UDP-glucose + H2O + 2 NAD+ <=> UDP-glucuronate + 2 NADH + 2 H+ (R00286, EC 1.1.1.22). Catalysed by UDPglucose 6-dehydrogenase: symbB.v1.2.003344.t1 (v1.2.003344.t1).
- UDP-glucuronate => beta-D-Glucuronoside. UDP-glucuronate + ROH <=> UDP + beta-D-Glucuronoside (R01383, EC 2.4.1.17). Catalysed by glucuronosyltransferase: symbB.v1.2.022688.t1 (v1.2.022688.t1), symbB.v1.2.023601.t1 (v1.2.023601.t1).
- 2-Oxo-3-hydroxy-4-phosphobutanoate <=> O-Phospho-4-hydroxy-L-threonine. O-Phospho-4-hydroxy-L-threonine + 2-Oxoglutarate <=> 2-Oxo-3-hydroxy-4-phosphobutanoate + L-Glutamate (R05085, EC 2.6.1.52). Catalysed by phosphoserine aminotransferase: symbB.v1.2.020750.t1 (v1.2.020750.t1), symbB.v1.2.038974.t1 (v1.2.038974.t1).
- Pyridoxine phosphate => Pyridoxal phosphate. Pyridoxine phosphate + Oxygen <=> Hydrogen peroxide + Pyridoxal phosphate (R00278, EC 1.4.3.5). Catalysed by pyridoxamine 5'-phosphate oxidase: symbB.v1.2.022044.t1 (v1.2.022044.t1).
- 2-Dehydropantoate => (R)-Pantoate. (R)-Pantoate + NADP+ <=> 2-Dehydropantoate + NADPH + H+ (R02472, EC 1.1.1.169). Catalysed by 2-dehydropantoate 2-reductase: symbB.v1.2.006628.t1 (v1.2.006628.t1).
- Glycine + NAD+ => ADP-5-ethyl-4-methylthiazole-2-carboxylate. NAD+ + Glycine + [Protein]-L-cysteine <=> ADP-5-ethyl-4-methylthiazole-2-carboxylate + Nicotinamide + [Protein]-dehydroalanine + 3 H2O (R10685, EC 2.4.2.60). Catalysed by cysteine-dependent adenosine diphosphate thiazole synthase: symbB.v1.2.003820.t1 (v1.2.003820.t1).
- L-Glutamine => Carbamoyl phosphate. 2 ATP + L-Glutamine + HCO3- + H2O <=> 2 ADP + Orthophosphate + L-Glutamate + Carbamoyl phosphate (R00575, EC 6.3.5.5). Catalysed by carbamoyl-phosphate synthase large subunit: symbB.v1.2.008091.t1 (v1.2.008091.t1); carbamoyl-phosphate synthase small subunit: symbB.v1.2.008090.t1 (v1.2.008090.t1).
- (S)-Dihydroorotate => Orotate. (S)-Dihydroorotate + Fumarate <=> Orotate + Succinate (R01867, EC 1.3.98.1). Catalysed by dihydroorotate dehydrogenase (fumarate): symbB.v1.2.031230.t1 (v1.2.031230.t1).
- (S)-Dihydroorotate => Orotate. (S)-Dihydroorotate + Quinone <=> Orotate + Hydroquinone (R01868, EC 1.3.5.2). Catalysed by dihydroorotate dehydrogenase: symbB.v1.2.004795.t1 (v1.2.004795.t1), symbB.v1.2.039469.t1 (v1.2.039469.t1).
- Pimeloyl-[acyl-carrier protein] => 8-Amino-7-oxononanoate. Pimeloyl-[acyl-carrier protein] + L-Alanine <=> 8-Amino-7-oxononanoate + Acyl-carrier protein + CO2 (R10124, EC 2.3.1.47). Catalysed by 8-amino-7-oxononanoate synthase: symbB.v1.2.007717.t1 (v1.2.007717.t1).
- Pimeloyl-CoA => 8-Amino-7-oxononanoate. Pimeloyl-CoA + L-Alanine <=> 8-Amino-7-oxononanoate + CoA + CO2 (R03210, EC 2.3.1.47). Catalysed by 8-amino-7-oxononanoate synthase: symbB.v1.2.007717.t1.
- L-Valine <=> 3-Methyl-2-oxobutanoic acid. L-Valine + 2-Oxoglutarate <=> 3-Methyl-2-oxobutanoic acid + L-Glutamate (R01214, EC 2.6.1.42). Catalysed by branched-chain amino acid aminotransferase: symbB.v1.2.005061.t1 (v1.2.005061.t1), symbB.v1.2.008358.t1 (v1.2.008358.t1), symbB.v1.2.008358.t2 (v1.2.008358.t2).
- Pantothenate => D-4'-Phosphopantothenate. ATP + Pantothenate <=> ADP + D-4'-Phosphopantothenate (R03018, EC 2.7.1.33). Catalysed by type II pantothenate kinase: symbB.v1.2.021962.t2 (v1.2.021962.t2), symbB.v1.2.021962.t3 (v1.2.021962.t3), symbB.v1.2.037190.t1 (v1.2.037190.t1).
- (8S)-3',8-Cyclo-7,8-dihydroguanosine 5'-triphosphate => Precursor Z. (8S)-3',8-Cyclo-7,8-dihydroguanosine 5'-triphosphate + H2O <=> Precursor Z + Diphosphate (R11372, EC 4.6.1.17). Catalysed by cyclic pyranopterin monophosphate synthase: symbB.v1.2.029909.t1 (v1.2.029909.t1).
- Precursor Z => Molybdopterin. Precursor Z + 2 Thiocarboxy-[sulfur-carrier protein] <=> Molybdopterin + 2 Sulfur-carrier protein (R09395, EC 2.8.1.12). Catalysed by molybdopterin synthase catalytic subunit: symbB.v1.2.024247.t1 (v1.2.024247.t1).
- 3-Aminopropanal => beta-Alanine. 3-Aminopropanal + NAD+ + H2O <=> beta-Alanine + NADH + H+ (R00904, EC 1.2.1.3). Catalysed by aldehyde dehydrogenase (NAD+): symbB.v1.2.000456.t1 (v1.2.000456.t1), symbB.v1.2.023442.t1 (v1.2.023442.t1), symbB.v1.2.034558.t1 (v1.2.034558.t1).
- Homogentisate + all-trans-Nonaprenyl diphosphate => 2-Methyl-6-solanyl-1,4-benzoquinol. Homogentisate + all-trans-Nonaprenyl diphosphate <=> 2-Methyl-6-solanyl-1,4-benzoquinol + Diphosphate + CO2 (R08782, EC 2.5.1.117). Catalysed by homogentisate solanesyltransferase: symbB.v1.2.009000.t1 (v1.2.009000.t1), symbB.v1.2.009000.t2 (v1.2.009000.t2), symbB.v1.2.009000.t3 (v1.2.009000.t3).
- D-Ribose 5-phosphate + D-Glyceraldehyde 3-phosphate + L-Glutamine => Pyridoxal phosphate. D-Ribose 5-phosphate + D-Glyceraldehyde 3-phosphate + L-Glutamine <=> Pyridoxal phosphate + L-Glutamate + 3 H2O + Orthophosphate (R10089, EC 4.3.3.6). Catalysed by pyridoxal 5'-phosphate synthase pdxS subunit: symbB.v1.2.024463.t1 (v1.2.024463.t1).
- 4-Amino-4-deoxychorismate => 4-Aminobenzoate. 4-Amino-4-deoxychorismate <=> 4-Aminobenzoate + Pyruvate (R05553, EC 4.1.3.38). Catalysed by 4-amino-4-deoxychorismate lyase: symbB.v1.2.011756.t1 (v1.2.011756.t1).
- Phytyl diphosphate + Homogentisate => 2-Methyl-6-phytylquinol. Phytyl diphosphate + Homogentisate <=> 2-Methyl-6-phytylquinol + Diphosphate + CO2 (R07500, EC 2.5.1.115). Catalysed by homogentisate phytyltransferase / homogentisate geranylgeranyltransferase: symbB.v1.2.025201.t1 (v1.2.025201.t1).
- Heme => Heme O. Heme + H2O + trans,trans-Farnesyl diphosphate <=> Heme O + Diphosphate (R07411, EC 2.5.1.141). Catalysed by heme o synthase: symbB.v1.2.007856.t1 (v1.2.007856.t1).
- Heme O => Heme A. Heme O + H2O + 2 Acceptor <=> Heme A + 2 Reduced acceptor (R07412, EC 1.17.99.9). Catalysed by heme a synthase: symbB.v1.2.002551.t1 (v1.2.002551.t1).
- GTP => 7,8-Dihydroneopterin 3'-triphosphate. GTP + H2O <=> 7,8-Dihydroneopterin 3'-triphosphate + Formate (R00424, EC 3.5.4.16). Catalysed by GTP cyclohydrolase IA: symbB.v1.2.029164.t1 (v1.2.029164.t1).
- 6-Pyruvoyltetrahydropterin => Tetrahydrobiopterin. Tetrahydrobiopterin + 2 NADP+ <=> 6-Pyruvoyltetrahydropterin + 2 NADPH + 2 H+ (R08208, EC 1.1.1.153). Catalysed by sepiapterin reductase: symbB.v1.2.005074.t1 (v1.2.005074.t1).
- NAD+ => NADP+. ATP + NAD+ <=> ADP + NADP+ (R00104, EC 2.7.1.23). Catalysed by NAD+ kinase: symbB.v1.2.011116.t1 (v1.2.011116.t1).
- Enzyme N6-(dihydrolipoyl)lysine <=> Enzyme N6-(lipoyl)lysine. Enzyme N6-(dihydrolipoyl)lysine + NAD+ <=> Enzyme N6-(lipoyl)lysine + NADH + H+ (R07618, EC 1.8.1.4). Catalysed by dihydrolipoyl dehydrogenase: symbB.v1.2.021712.t1 (v1.2.021712.t1), symbB.v1.2.021712.t2 (v1.2.021712.t2).
- Pyridoxal <=> Pyridoxal phosphate. Pyridoxal phosphate + H2O <=> Pyridoxal + Orthophosphate (R00173, EC 3.1.3.74). Catalysed by pyridoxal phosphate phosphatase PHOSPHO2: symbB.v1.2.000195.t1 (v1.2.000195.t1).
- Pyridoxal <=> Pyridoxal phosphate. ATP + Pyridoxal <=> ADP + Pyridoxal phosphate (R00174, EC 2.7.1.35). Catalysed by pyridoxine kinase: symbB.v1.2.005401.t1 (v1.2.005401.t1).
- L-Methionine => S-Adenosyl-L-methionine. Orthophosphate + Diphosphate + S-Adenosyl-L-methionine <=> ATP + L-Methionine + H2O (R00177, EC 2.5.1.6). Catalysed by S-adenosylmethionine synthetase: symbB.v1.2.000238.t1 (v1.2.000238.t1), symbB.v1.2.006064.t1 (v1.2.006064.t1), symbB.v1.2.032756.t1 (v1.2.032756.t1).
- Pyridoxine <=> Pyridoxine phosphate. ATP + Pyridoxine <=> ADP + Pyridoxine phosphate (R01909, EC 2.7.1.35). Catalysed by pyridoxine kinase: symbB.v1.2.005401.t1.
- Pyridoxine <=> Pyridoxine phosphate. Pyridoxine + Orthophosphate <=> Pyridoxine phosphate + H2O (R01911, EC 3.1.3.74). Catalysed by pyridoxal phosphate phosphatase PHOSPHO2: symbB.v1.2.000195.t1.
- Octanoic acid => [Lipoyl-carrier protein E2]-N6-octanoyl-L-lysine. ATP + Octanoic acid + Lipoyl-carrier protein E2 <=> [Lipoyl-carrier protein E2]-N6-octanoyl-L-lysine + AMP + Diphosphate (R12429, EC 6.3.1.20). Catalysed by lipoate---protein ligase: symbB.v1.2.016157.t1 (v1.2.016157.t1).
- THF-polyglutamate => Tetrahydrofolate. THF-polyglutamate + (n-1) H2O <=> Tetrahydrofolate + (n-1) L-Glutamate (R04242, EC 3.4.19.9). Catalysed by gamma-glutamyl hydrolase: symbB.v1.2.013270.t1 (v1.2.013270.t1), symbB.v1.2.013687.t1 (v1.2.013687.t1), symbB.v1.2.023128.t1 (v1.2.023128.t1), symbB.v1.2.024246.t1 (v1.2.024246.t1).

Name of this pathway: Biosynthesis of cofactors - Breviolum minutum Mf 1.05b.01 (Symbiodinium minutum Mf 1.05b.01)
KEGG pathway smin01240
Class: Pathway map

Modules complete in this genome:
- Adenine ribonucleotide biosynthesis, IMP => ADP,ATP (M00049)
